Pathway: Metabolic pathways - Zerene cesonia (dogface butterfly) (part 5 of 10)
KEGG pathway zce01100
Organism: Zerene cesonia (dogface butterfly) (Eukaryotes > Animals > Insects > Lepidoptera)
Projected from a reference pathway through KEGG orthologs, so not all of it need apply to this organism.

CMP-Neu5Ac/Neu5Gc biosynthesis, animals, UDP-GlcNAc => CMP-Neu5Ac => CMP-Neu5Gc (module M00955, partly present)
(4) N-Acetylneuraminate 9-phosphate <=> N-Acetylneuraminate. N-Acetylneuraminate 9-phosphate + H2O <=> N-Acetylneuraminate + Orthophosphate (R01805, EC 3.1.3.29). Catalysed by N-acylneuraminate-9-phosphatase: 119828822.
(5) N-Acetylneuraminate <=> CMP-N-acetylneuraminate. CTP + N-Acetylneuraminate <=> Diphosphate + CMP-N-acetylneuraminate (R01117, EC 2.7.7.43). Catalysed by N-acylneuraminate/3-deoxy-D-glycero-D-galacto-nononate cytidylyltransferase: Csas (119832208).
(6) CMP-N-acetylneuraminate <=> CMP-N-glycoloylneuraminate. Reaction R01115. No gene is listed for this step.

Inositol phosphate metabolism, Ins(1,3,4)P3 => phytate (module M00132, partly present)
(1) 1D-myo-Inositol 1,3,4-trisphosphate <=> 1D-myo-Inositol 1,3,4,6-tetrakisphosphate. ATP + 1D-myo-Inositol 1,3,4-trisphosphate <=> ADP + 1D-myo-Inositol 1,3,4,6-tetrakisphosphate (R03429, EC 2.7.1.159). Catalysed by inositol-1,3,4-trisphosphate 5/6-kinase / inositol-tetrakisphosphate 1-kinase: 119832883.
(2) 1D-myo-Inositol 1,3,4,6-tetrakisphosphate <=> 1D-myo-Inositol 1,3,4,5,6-pentakisphosphate. ATP + 1D-myo-Inositol 1,3,4,6-tetrakisphosphate <=> ADP + 1D-myo-Inositol 1,3,4,5,6-pentakisphosphate (R03478, EC 2.7.1.140). Catalysed by inositol-polyphosphate multikinase: Ipk2 (119840114).
(3) 1D-myo-Inositol 1,3,4,5,6-pentakisphosphate <=> Phytic acid. Reaction R05202. No gene is listed for this step.

Glycosaminoglycan biosynthesis, chondroitin sulfate backbone (module M00058, partly present)
(1) (Gal)2 (GlcA)1 (Xyl)1 (Ser)1 <=> (Gal)2 (GalNAc)1 (GlcA)1 (Xyl)1 (Ser)1. Reaction R05929. No gene is listed for this step.
(2) (Gal)2 (GalNAc)1 (GlcA)1 (Xyl)1 (Ser)1 <=> (Gal)2 (GalNAc)1 (GlcA)2 (Xyl)1 (Ser)1. UDP-D-glucuronate + G00158 <=> UDP + G00159 (R05931, EC 2.4.1.226). Catalysed by chondroitin polymerizing factor: Chpf (119837139); chondroitin sulfate synthase: Chsy (119839595).
(3) (Gal)2 (GalNAc)1 (GlcA)2 (Xyl)1 (Ser)1 <=> (Gal)2 (GalNAc)2 (GlcA)2 (Xyl)1 (Ser)1. UDP-N-acetyl-D-galactosamine + G00159 <=> UDP + G00160 (R05932, EC 2.4.1.175). Catalysed by chondroitin polymerizing factor: Chpf; chondroitin sulfate synthase: Chsy.

Melatonin biosynthesis, animals, tryptophan => serotonin => melatonin (module M00037, partly present)
(1) L-Tryptophan <=> 5-Hydroxy-L-tryptophan. Tetrahydrobiopterin + L-Tryptophan + Oxygen <=> 5-Hydroxy-L-tryptophan + Dihydrobiopterin + H2O (R01814, EC 1.14.16.4). Catalysed by tryptophan 5-monooxygenase: Trhn (119835587).
(2) 5-Hydroxy-L-tryptophan <=> Serotonin. 5-Hydroxy-L-tryptophan <=> Serotonin + CO2 (R02701, EC 4.1.1.28). Catalysed by aromatic-L-amino-acid/L-tryptophan decarboxylase: 119831691, 119832929, 119838119, 119839558.
(3) Serotonin <=> N-Acetylserotonin. Reaction R02911. No gene is listed for this step.
(4) N-Acetylserotonin <=> Melatonin. Reaction R03130. No gene is listed for this step.

Phosphatidylethanolamine (PE) biosynthesis, PA => PS => PE (module M00093, partly present)
(1) Phosphatidate <=> CDP-diacylglycerol. CTP + Phosphatidate <=> Diphosphate + CDP-diacylglycerol (R01799, EC 2.7.7.41). Catalysed by phosphatidate cytidylyltransferase: Cds (119831459).
(2) CDP-diacylglycerol <=> Phosphatidylserine. Reaction R01800. No gene is listed for this step.
(3) Phosphatidylserine <=> Phosphatidylethanolamine. Phosphatidylserine <=> Phosphatidylethanolamine + CO2 (R02055, EC 4.1.1.65). Catalysed by phosphatidylserine decarboxylase: Pisd (119839240).

Further reactions
(25R)-3alpha,7alpha,12alpha-Trihydroxy-5beta-cholestan-26-oyl-CoA <=> (25S)-3alpha,7alpha,12alpha-Trihydroxy-5beta-cholestan-26-oyl-CoA (R08734, EC 5.1.99.4). Catalysed by alpha-methylacyl-CoA racemase: Amacr (119829072).
(25R)-3alpha,7alpha-Dihydroxy-5beta-cholestanoyl-CoA <=> (25S)-3alpha,7alpha-Dihydroxy-5beta-cholestanoyl-CoA (R08739, EC 5.1.99.4). Catalysed by alpha-methylacyl-CoA racemase: Amacr.
Delta7-Avenasterol <=> 5-Dehydroavenasterol. Delta7-Avenasterol + 2 Ferrocytochrome b5 + Oxygen + 2 H+ <=> 5-Dehydroavenasterol + 2 Ferricytochrome b5 + 2 H2O (R07486, EC 1.14.19.20). Catalysed by Delta7-sterol 5-desaturase: 119838302.
Isofucosterol <=> beta-Sitosterol. Isofucosterol + NADPH + H+ <=> beta-Sitosterol + NADP+ (R07488, EC 1.3.1.-). Catalysed by Delta24-sterol reductase: 119831877, 119837670.
Episterol <=> 5-Dehydroepisterol. Episterol + 2 Ferrocytochrome b5 + Oxygen + 2 H+ <=> 5-Dehydroepisterol + 2 Ferricytochrome b5 + 2 H2O (R07491, EC 1.14.19.20). Catalysed by Delta7-sterol 5-desaturase: 119838302.
24-Methylenecholesterol <=> Campesterol. 24-Methylenecholesterol + NADPH + H+ <=> Campesterol + NADP+ (R07493, EC 1.3.1.-). Catalysed by Delta24-sterol reductase: 119831877, 119837670.
4,4-Dimethyl-5alpha-cholesta-8,14,24-trien-3beta-ol <=> 14-Demethyllanosterol. 14-Demethyllanosterol + NADP+ <=> 4,4-Dimethyl-5alpha-cholesta-8,14,24-trien-3beta-ol + NADPH + H+ (R05639, EC 1.3.1.70). Catalysed by Delta14-sterol reductase (lamin-B receptor): LBR (119834027).
Zymosterol <=> 5alpha-Cholest-8-en-3beta-ol. Zymosterol + NADPH + H+ <=> 5alpha-Cholest-8-en-3beta-ol + NADP+ (R07498, EC 1.3.1.72). Catalysed by Delta24-sterol reductase: 119831877, 119837670.
Lathosterol <=> 7-Dehydrocholesterol. Lathosterol + 2 Ferrocytochrome b5 + Oxygen + 2 H+ <=> 7-Dehydrocholesterol + 2 Ferricytochrome b5 + 2 H2O (R07215, EC 1.14.19.20). Catalysed by Delta7-sterol 5-desaturase: 119838302.
OPC8-CoA <=> trans-2-Enoyl-OPC8-CoA. OPC8-CoA + FAD <=> trans-2-Enoyl-OPC8-CoA + FADH2 (R07888, EC 1.3.3.6). Catalysed by acyl-CoA oxidase: 119829483, 119829556, 119829558, 119829689, 119829734, Acox3, 119835132.
OPC6-CoA <=> trans-2-Enoyl-OPC6-CoA. OPC6-CoA + FAD <=> trans-2-Enoyl-OPC6-CoA + FADH2 (R07892, EC 1.3.3.6). Catalysed by acyl-CoA oxidase: 119829483, 119829556, 119829558, 119829689, 119829734, Acox3, 119835132.
OPC4-CoA <=> trans-2-Enoyl-OPC4-CoA. OPC4-CoA + FAD <=> trans-2-Enoyl-OPC4-CoA + FADH2 (R07896, EC 1.3.3.6). Catalysed by acyl-CoA oxidase: 119829483, 119829556, 119829558, 119829689, 119829734, Acox3, 119835132.
4-Coumarate <=> p-Coumaroyl-CoA. ATP + 4-Coumarate + CoA <=> AMP + Diphosphate + p-Coumaroyl-CoA (R01616, EC 6.2.1.12). Catalysed by 4-coumarate--CoA ligase: 119828456, 119832797, 119832798, 119833116, 119835605, 119836415, 119839010, 119839217, 119839228.
Pyruvate <=> Oxaloacetate. ATP + Pyruvate + HCO3- <=> ADP + Orthophosphate + Oxaloacetate (R00344, EC 6.4.1.1). Catalysed by pyruvate carboxylase: PCB (119832818).
Citrate <=> Acetyl-CoA. ATP + Citrate + CoA <=> ADP + Orthophosphate + Acetyl-CoA + Oxaloacetate (R00352, EC 2.3.3.8). Catalysed by ATP citrate (pro-S)-lyase: ATPCL (119838899).
2-Oxoglutarate <=> L-Glutamate. L-Glutamate + NADP+ + H2O <=> 2-Oxoglutarate + Ammonia + NADPH + H+ (R00248, EC 1.4.1.3). Catalysed by glutamate dehydrogenase (NAD(P)+): Gdh (119836447), 119838957.
D-Erythrose 4-phosphate + Glycerone phosphate <=> Sedoheptulose 1,7-bisphosphate. Sedoheptulose 1,7-bisphosphate <=> Glycerone phosphate + D-Erythrose 4-phosphate (R01829, EC 4.1.2.13). Catalysed by fructose-bisphosphate aldolase, class I: 119832821, Ald1, 119835821.
3-Methyl-2-oxobutanoic acid <=> L-Valine. L-Valine + 2-Oxoglutarate <=> 3-Methyl-2-oxobutanoic acid + L-Glutamate (R01214, EC 2.6.1.42). Catalysed by branched-chain amino acid aminotransferase: Bcat.
(S)-3-Methyl-2-oxopentanoic acid <=> L-Isoleucine. L-Isoleucine + 2-Oxoglutarate <=> (S)-3-Methyl-2-oxopentanoic acid + L-Glutamate (R02199, EC 2.6.1.42). Catalysed by branched-chain amino acid aminotransferase: Bcat.
Dolichyl phosphate D-mannose + [Protein]-L-serine <=> (Man)1 (Ser/Thr)1. Dolichyl phosphate D-mannose + [Protein]-L-serine <=> Dolichyl phosphate + G13027 (R07620, EC 2.4.1.109). Catalysed by dolichyl-phosphate-mannose-protein mannosyltransferase: twisted (119828536), rt (119840900).
(GalNAc)1 (GlcNAc)1 (Man)1 (Rib-ol)1 (P)2 (Ser/Thr)1 <=> (GalNAc)1 (GlcNAc)1 (Man)1 (Rib-ol)2 (P)3 (Ser/Thr)1. G13093 + CDP-ribitol <=> G13094 + CMP (R12295, EC 2.7.8.-). Catalysed by fukutin-related protein: 119831764.
(GalNAc)1 (GlcNAc)1 (Man)1 (Rib-ol)2 (Xyl)1 (P)3 (Ser/Thr)1 <=> (GalNAc)1 (GlcA)1 (GlcNAc)1 (Man)1 (Rib-ol)2 (Xyl)1 (P)3 (Ser/Thr)1. G13095 + UDP-D-glucuronate <=> G13096 + UDP (R12296, EC 2.4.1.-). Catalysed by beta-1,4-glucuronyltransferase 1: 119833639.
(GalNAc)1 (GlcA)1 (GlcNAc)1 (Man)1 (Rib-ol)2 (Xyl)1 (P)3 (Ser/Thr)1 <=> (GalNAc)1 (GlcA)1 (GlcNAc)1 (Man)1 (Rib-ol)2 (Xyl)2 (P)3 (Ser/Thr)1. G13096 + UDP-D-xylose <=> G13097 + UDP (R12297, EC 2.4.2.-). Catalysed by glycosyltransferase-like protein LARGE: 119837456.
(GalNAc)1 (GlcA)1 (GlcNAc)1 (Man)1 (Rib-ol)2 (Xyl)2 (P)3 (Ser/Thr)1 <=> (GalNAc)1 (GlcA)2 (GlcNAc)1 (Man)1 (Rib-ol)2 (Xyl)2 (P)3 (Ser/Thr)1. G13097 + UDP-D-glucuronate <=> G13098 + UDP (R12298, EC 2.4.1.-). Catalysed by glycosyltransferase-like protein LARGE: 119837456.
D-Glycerate <=> 2-Phospho-D-glycerate. D-Glycerate + ATP <=> 2-Phospho-D-glycerate + ADP (R08572, EC 2.7.1.165). Catalysed by glycerate 2-kinase: 119837929.
L-Glutamate <=> L-Glutamyl-tRNA(Glu). tRNA(Glu) + L-Glutamate + ATP <=> L-Glutamyl-tRNA(Glu) + Diphosphate + AMP (R05578, EC 6.1.1.17). Catalysed by glutamyl-tRNA synthetase: GluRS-m (119830416); bifunctional glutamyl/prolyl-tRNA synthetase: GluProRS (119828614).
Malonyl-[acp] methyl ester <=> 3-Ketoglutaryl-[acp] methyl ester. Malonyl-[acp] methyl ester + Malonyl-[acyl-carrier protein] <=> 3-Ketoglutaryl-[acp] methyl ester + CO2 + Acyl-carrier protein (R10115, EC 2.3.1.179). Catalysed by 3-oxoacyl-[acyl-carrier-protein] synthase II: 119835120.
Glutaryl-[acp] methyl ester <=> 3-Ketopimeloyl-[acp] methyl ester. Glutaryl-[acp] methyl ester + Malonyl-[acyl-carrier protein] <=> 3-Ketopimeloyl-[acp] methyl ester + CO2 + Acyl-carrier protein (R10119, EC 2.3.1.179). Catalysed by 3-oxoacyl-[acyl-carrier-protein] synthase II: 119835120.
Uridine <=> alpha-D-Ribose 1-phosphate. Uridine + Orthophosphate <=> Uracil + alpha-D-Ribose 1-phosphate (R01876, EC 2.4.2.3). Catalysed by uridine phosphorylase: 119834188, 119834627, 119836809.
Riboflavin <=> FMN. ATP + Riboflavin <=> ADP + FMN (R00549, EC 2.7.1.26). Catalysed by riboflavin kinase: Rfk (119828908).
FMN <=> FAD. ATP + FMN <=> Diphosphate + FAD (R00161, EC 2.7.7.2). Catalysed by FAD synthetase: 119831391.
5-Methoxy-2-methyl-3-(all-trans-polyprenyl)benzene-1,4-diol <=> 3-Demethylubiquinol. 5-Methoxy-2-methyl-3-(all-trans-polyprenyl)benzene-1,4-diol + Reduced acceptor + Oxygen <=> 3-Demethylubiquinol + Acceptor + H2O (R12067, EC 1.14.99.60). Catalysed by 3-demethoxyubiquinol 3-hydroxylase: Coq7.
L-Cystathionine <=> L-Homocysteine. L-Cystathionine + H2O <=> L-Homocysteine + Ammonia + Pyruvate (R01286, EC 4.4.1.13). Catalysed by kynurenine---oxoglutarate transaminase / cysteine-S-conjugate beta-lyase / glutamine---phenylpyruvate transaminase: Kyat (119830402).
(GlcNAc)3 (Man)5 (Asn)1 <=> (GlcNAc)3 (Man)3 (Asn)1. G00013 + 2 H2O <=> G00014 + 2 alpha-D-Mannose (R05984, EC 3.2.1.114). Catalysed by alpha-mannosidase II: alpha-Man-IIa (119828502).
(GlcNAc)3 (Man)3 (Asn)1 <=> (GlcNAc)4 (Man)3 (Asn)1. UDP-N-acetyl-D-glucosamine + G00014 <=> UDP + G00015 (R05985, EC 2.4.1.143). Catalysed by alpha-1,6-mannosyl-glycoprotein beta-1,2-N-acetylglucosaminyltransferase: 119832405, Mgat2 (119838442).
(GlcNAc)4 (Man)3 (Asn)1 <=> (GlcNAc)5 (Man)3 (Asn)1. UDP-N-acetyl-D-glucosamine + G00015 <=> UDP + G00020 (R05987, EC 2.4.1.145). Catalysed by alpha-1,3-mannosylglycoprotein beta-1,4-N-acetylglucosaminyltransferase A/B: 119835707.
(GlcNAc)4 (Man)3 (Asn)1 <=> Core fucose. GDP-L-fucose + G00015 <=> GDP + Core fucose (R05988, EC 2.4.1.68). Catalysed by glycoprotein 6-alpha-L-fucosyltransferase: FucT6 (119833033).
5-Carboxy-2-pentenoyl-CoA <=> (3S)-3-Hydroxyadipyl-CoA. 5-Carboxy-2-pentenoyl-CoA + H2O <=> (3S)-3-Hydroxyadipyl-CoA (R06942, EC 4.2.1.17). Catalysed by enoyl-CoA hydratase: 119832263, 119832323; enoyl-CoA hydratase / long-chain 3-hydroxyacyl-CoA dehydrogenase: Mtpalpha.
(3S)-3-Hydroxyadipyl-CoA <=> 3-Oxoadipyl-CoA. (3S)-3-Hydroxyadipyl-CoA + NAD+ <=> 3-Oxoadipyl-CoA + NADH + H+ (R06941, EC 1.1.1.35). Catalysed by 3-hydroxyacyl-CoA dehydrogenase: 3HCD, 119840116.
D-Fructose 6-phosphate <=> D-Mannose 6-phosphate. D-Mannose 6-phosphate <=> D-Fructose 6-phosphate (R00772, EC 5.3.1.8). Catalysed by mannose-6-phosphate isomerase: Mpi (119838807).
Oxaloacetate <=> L-Aspartate. L-Aspartate + 2-Oxoglutarate <=> Oxaloacetate + L-Glutamate (R00355, EC 2.6.1.1). Catalysed by aspartate aminotransferase, cytoplasmic: 119830136, 119830295; aspartate aminotransferase, mitochondrial: Got2.
Pyruvate <=> L-Alanine. L-Alanine + 2-Oxoglutarate <=> Pyruvate + L-Glutamate (R00258, EC 2.6.1.2). Catalysed by alanine transaminase: 119840727, 119840729.
7,8-Dihydroneopterin 3'-triphosphate <=> 6-Carboxy-5,6,7,8-tetrahydropterin. 7,8-Dihydroneopterin 3'-triphosphate + H2O <=> 6-Carboxy-5,6,7,8-tetrahydropterin + Acetaldehyde + Triphosphate (R09959, EC 4.1.2.50). Catalysed by 6-pyruvoyltetrahydropterin/6-carboxytetrahydropterin synthase: purple.
Acetate <=> Acetyl-CoA. ATP + Acetate + CoA <=> AMP + Diphosphate + Acetyl-CoA (R00235, EC 6.2.1.1). Catalysed by acetyl-CoA synthetase: AcCoAS (119835481).
L-Gulonate <=> L-Gulono-1,4-lactone. L-Gulono-1,4-lactone + H2O <=> L-Gulonate (R02933, EC 3.1.1.17). Catalysed by gluconolactonase: 119828904, 119829167, 119829168, 119829169, 119833863.
2-Oxo-3-hydroxy-4-phosphobutanoate <=> O-Phospho-4-hydroxy-L-threonine. O-Phospho-4-hydroxy-L-threonine + 2-Oxoglutarate <=> 2-Oxo-3-hydroxy-4-phosphobutanoate + L-Glutamate (R05085, EC 2.6.1.52). Catalysed by phosphoserine aminotransferase: Psat1.
Pyridoxine phosphate <=> Pyridoxal phosphate. Pyridoxine phosphate + Oxygen <=> Hydrogen peroxide + Pyridoxal phosphate (R00278, EC 1.4.3.5). Catalysed by pyridoxamine 5'-phosphate oxidase: Pnpo (119830720).
Thiamin monophosphate <=> Thiamine. Thiamin monophosphate + H2O <=> Thiamine + Orthophosphate (R02135, EC 3.1.3.1, 3.1.3.2). Catalysed by alkaline phosphatase: 119832930, 119833995, 119836177, 119836182, 119838667, 119838726, 119840239, 119840240; low molecular weight phosphotyrosine protein phosphatase: 119829697.
Thiamine <=> Thiamin diphosphate. ATP + Thiamine <=> AMP + Thiamin diphosphate (R00619, EC 2.7.6.2). Catalysed by thiamine pyrophosphokinase: 119840392.
L-Tryptophan <=> Tryptamine. L-Tryptophan <=> Tryptamine + CO2 (R00685, EC 4.1.1.105, 4.1.1.28). Catalysed by aromatic-L-amino-acid/L-tryptophan decarboxylase: 119831691, 119832929, 119838119, 119839558.
[Protein]-L-serine + UDP-N-acetyl-D-galactosamine <=> Tn antigen. UDP-N-acetyl-D-galactosamine + [Protein]-L-serine <=> UDP + Tn antigen (R05907, EC 2.4.1.41). Catalysed by polypeptide N-acetylgalactosaminyltransferase: Pgant9 (119830886), 119830939, 119833452, 119834457, Pgant7 (119834553), Pgant35A (119835462), Pgant5 (119839902), 119840059.
Tn antigen <=> Thomsen-Friedenreich antigen. UDP-D-galactose + Tn antigen <=> UDP + Thomsen-Friedenreich antigen (R05908, EC 2.4.1.122). Catalysed by glycoprotein-N-acetylgalactosamine 3-beta-galactosyltransferase: C1GalTA (119830789).
L-Threonine <=> 2-Oxobutanoate. L-Threonine <=> 2-Oxobutanoate + Ammonia (R00996, EC 4.3.1.19). Catalysed by threonine dehydratase: 119828488, 119828517, 119828725, 119828726, 119828815.
L-Cystathionine <=> L-Cysteine. L-Cystathionine + H2O <=> L-Cysteine + Ammonia + 2-Oxobutanoate (R01001, EC 4.4.1.1). Catalysed by cystathionine gamma-lyase: Cth (119829683).
L-Tyrosine <=> Tyramine. L-Tyrosine <=> Tyramine + CO2 (R00736, EC 4.1.1.28). Catalysed by aromatic-L-amino-acid/L-tryptophan decarboxylase: 119831691, 119832929, 119838119, 119839558.
Ammonia <=> L-Glutamine. ATP + L-Glutamate + Ammonia <=> ADP + Orthophosphate + L-Glutamine (R00253, EC 6.3.1.2). Catalysed by glutamine synthetase: 119831417, 119834828, 119834829, 119835457, 119835626.
(2R)-3-Sulfolactate <=> 3-Sulfopyruvate. (2R)-3-Sulfolactate + NAD+ <=> 3-Sulfopyruvate + NADH + H+ (R07136, EC 1.1.1.37). Catalysed by malate dehydrogenase: Mdh1; malate dehydrogenase: 119830935, 119833351, Mdh2, 119833557, 119834286.
N-Acetylornithine <=> L-Ornithine. N-Acetylornithine + H2O <=> Acetate + L-Ornithine (R00669, EC 3.5.1.14). Catalysed by aminoacylase: 119833720, 119834323, 119834473.
L-Aspartate <=> beta-Alanine. L-Aspartate <=> beta-Alanine + CO2 (R00489, EC 4.1.1.11, 4.1.1.15). Catalysed by glutamate decarboxylase: Gad1; sulfinoalanine decarboxylase / aspartate 1-decarboxylase: black (119828293), 119829106.
Acetoacetate <=> (R)-3-Hydroxybutanoate. (R)-3-Hydroxybutanoate + NAD+ <=> Acetoacetate + NADH + H+ (R01361, EC 1.1.1.30). Catalysed by 3-hydroxybutyrate dehydrogenase: sro (119832374), 119833066, 119833839.
L-Serine <=> Pyruvate. L-Serine <=> Pyruvate + Ammonia (R00220, EC 4.3.1.19). Catalysed by threonine dehydratase: 119828488, 119828517, 119828725, 119828726, 119828815.
Spermine <=> 3-Aminopropanal. Spermine + Oxygen + H2O <=> Spermidine + 3-Aminopropanal + Hydrogen peroxide (R09076, EC 1.5.3.16). Catalysed by spermine oxidase: 119829688, 119830494, 119833980, 119838536.
3-Aminopropanal <=> beta-Alanine. 3-Aminopropanal + NAD+ + H2O <=> beta-Alanine + NADH + H+ (R00904, EC 1.2.1.3, 1.2.1.5). Catalysed by aldehyde dehydrogenase (NAD+): 119834169, 119834170, Aldh, 119840416, 119840434, 119840571; aldehyde dehydrogenase (NAD(P)+): Aldh-III (119832101); aldehyde dehydrogenase family 7 member A1: Aldh7A1.
N-Acetyl-alpha-D-galactosamine 1-phosphate <=> UDP-N-acetyl-D-galactosamine. UTP + N-Acetyl-alpha-D-galactosamine 1-phosphate <=> Diphosphate + UDP-N-acetyl-D-galactosamine (R10183, EC 2.7.7.83). Catalysed by UDP-N-acetylglucosamine/UDP-N-acetylgalactosamine diphosphorylase: mmy.
Androstenedione <=> Testosterone. Testosterone + NAD+ <=> Androstenedione + NADH + H+ (R01836, EC 1.1.1.239). Catalysed by 17beta-estradiol 17-dehydrogenase / 3alpha(17beta)-hydroxysteroid dehydrogenase (NAD+) / 3-oxoacyl-[acyl-carrier protein] reductase alpha subunit: 119830277, 119830278.
Testosterone <=> Dihydrotestosterone. Dihydrotestosterone + NADP+ <=> Testosterone + NADPH + H+ (R02497, EC 1.3.1.22). Catalysed by 3-oxo-5-alpha-steroid 4-dehydrogenase 3 / polyprenol reductase: 119833223.
N4-Acetylaminobutanal <=> 4-Acetamidobutanoate. N4-Acetylaminobutanal + NAD+ + H2O <=> 4-Acetamidobutanoate + NADH + H+ (R05050, EC 1.2.1.3). Catalysed by aldehyde dehydrogenase (NAD+): 119834169, 119834170, Aldh, 119840416, 119840434, 119840571; aldehyde dehydrogenase family 7 member A1: Aldh7A1.
(S)-Malate <=> Pyruvate + CO2. (S)-Malate + NADP+ <=> Pyruvate + CO2 + NADPH + H+ (R00216, EC 1.1.1.40). Catalysed by malate dehydrogenase (oxaloacetate-decarboxylating)(NADP+): Men-b (119836481), 119837293, 119839124.
Sulfate <=> Adenylyl sulfate. ATP + Sulfate <=> Diphosphate + Adenylyl sulfate (R00529, EC 2.7.7.4). Catalysed by 3'-phosphoadenosine 5'-phosphosulfate synthase: Papss (119831063).
Adenylyl sulfate <=> 3'-Phosphoadenylyl sulfate. ATP + Adenylyl sulfate <=> ADP + 3'-Phosphoadenylyl sulfate (R00509, EC 2.7.1.25). Catalysed by 3'-phosphoadenosine 5'-phosphosulfate synthase: Papss.
2,5-Dioxopentanoate <=> 2-Oxoglutarate. 2,5-Dioxopentanoate + NADP+ + H2O <=> 2-Oxoglutarate + NADPH + H+ (R00264, EC 1.2.1.3). Catalysed by aldehyde dehydrogenase (NAD+): 119834169, 119834170, Aldh, 119840416, 119840434, 119840571.
Phenylpyruvate <=> L-Phenylalanine. L-Phenylalanine + 2-Oxoglutarate <=> Phenylpyruvate + L-Glutamate (R00694, EC 2.6.1.1, 2.6.1.5). Catalysed by tyrosine aminotransferase: 119839323, Tat; aspartate aminotransferase, cytoplasmic: 119830136, 119830295; aspartate aminotransferase, mitochondrial: Got2.
L-Glutamate 5-semialdehyde <=> L-Glutamate. L-Glutamate 5-semialdehyde + NADP+ + H2O <=> L-Glutamate + NADPH + H+ (R13148, EC 1.2.1.88). Catalysed by 1-pyrroline-5-carboxylate dehydrogenase: P5CDh1 (119830038).
Sarcosine <=> Glycine. Sarcosine + Tetrahydrofolate + Electron-transferring flavoprotein <=> Glycine + 5,10-Methylenetetrahydrofolate + Reduced electron-transferring flavoprotein (R00611, EC 1.5.8.3). Catalysed by sarcosine dehydrogenase: Sardh (119830144).
D-Mannose 6-phosphate <=> 3-Deoxy-D-glycero-D-galacto-non-2-ulopyranosonate 9-phosphate. Phosphoenolpyruvate + D-Mannose 6-phosphate + H2O <=> 3-Deoxy-D-glycero-D-galacto-non-2-ulopyranosonate 9-phosphate + Orthophosphate (R11439, EC 2.5.1.132). Catalysed by sialic acid synthase: NANS.
3-Deoxy-D-glycero-D-galacto-non-2-ulopyranosonate <=> CMP-3-deoxy-D-glycero-D-galacto-non-2-ulopyranosonate. CTP + 3-Deoxy-D-glycero-D-galacto-non-2-ulopyranosonate <=> Diphosphate + CMP-3-deoxy-D-glycero-D-galacto-non-2-ulopyranosonate (R11441, EC 2.7.7.92). Catalysed by N-acylneuraminate/3-deoxy-D-glycero-D-galacto-nononate cytidylyltransferase: Csas.
UDP-glucuronate <=> UDP-D-xylose. UDP-glucuronate <=> UDP-D-xylose + CO2 (R01384, EC 4.1.1.35). Catalysed by UDP-glucuronate decarboxylase: Uxs (119830167).
myo-Inositol <=> D-Glucuronate. myo-Inositol + Oxygen <=> D-Glucuronate + H2O (R01184, EC 1.13.99.1). Catalysed by inositol oxygenase: 119834174, 119834447, 119835679.
N-Acetyl-D-glucosamine <=> N-Acetyl-D-glucosamine 6-phosphate. ATP + N-Acetyl-D-glucosamine <=> ADP + N-Acetyl-D-glucosamine 6-phosphate (R01201, EC 2.7.1.59). Catalysed by N-acetylglucosamine kinase: 119837921.
O-Acetyl-L-serine + Hydrogen sulfide <=> L-Cysteine. O-Acetyl-L-serine + Hydrogen sulfide <=> L-Cysteine + Acetate (R00897, EC 2.5.1.47). Catalysed by cysteine synthase: 119828335, 119830808.
N-Acylsphingosine <=> Glucosylceramide. UDP-glucose + N-Acylsphingosine <=> UDP + Glucosylceramide (R01497, EC 2.4.1.80). Catalysed by ceramide glucosyltransferase: GlcT (119836892).
Betaine aldehyde <=> Betaine. Betaine aldehyde + NAD+ + H2O <=> Betaine + NADH + 2 H+ (R02565, EC 1.2.1.8). Catalysed by aldehyde dehydrogenase family 7 member A1: Aldh7A1.
Betaine aldehyde <=> Betaine. Betaine aldehyde + NADP+ + H2O <=> Betaine + NADPH + 2 H+ (R02566, EC 1.2.1.8). Catalysed by aldehyde dehydrogenase family 7 member A1: Aldh7A1.
Lactosylceramide <=> Globotriaosylceramide. UDP-D-galactose + Lactosylceramide <=> UDP + Globotriaosylceramide (R05960, EC 2.4.1.228). Catalysed by lactosylceramide 4-alpha-galactosyltransferase: 119832516, 119832562.
Lc3Cer <=> Lc4Cer. UDP-D-galactose + Lc3Cer <=> UDP + Lc4Cer (R06006, EC 2.4.1.86). Catalysed by beta-1,3-galactosyltransferase 1: 119837022.
Hexadecanoic acid <=> Palmitoyl-CoA. ATP + Hexadecanoic acid + CoA <=> AMP + Palmitoyl-CoA + Diphosphate (R01280, EC 6.2.1.3). Catalysed by long-chain-fatty-acid---CoA ligase: Acsl (119832165), 119839864; long-chain-fatty-acid---CoA ligase: 119829599.
Ubiquinone + NADH + H+ => Ubiquinol + NAD+. Ubiquinone + NADH + H+ + 4 H+ <=> Ubiquinol + NAD+ + 4 H+ (R11945, EC 7.1.1.2). Catalysed by NADH-ubiquinone oxidoreductase chain 2: 119839406; NADH dehydrogenase (ubiquinone) Fe-S protein 1: 119832188, ND-75 (119839923); NADH dehydrogenase (ubiquinone) Fe-S protein 2: 119830203, ND-49 (119838135); NADH dehydrogenase (ubiquinone) Fe-S protein 3: 119829364, ND-30 (119831975); NADH dehydrogenase (ubiquinone) Fe-S protein 7: 119828444, 119830844; NADH dehydrogenase (ubiquinone) Fe-S protein 8: Ndufs8 (119832588), 119835833; NADH dehydrogenase (ubiquinone) flavoprotein 1: ND-51 (119836950), 119837049; NADH dehydrogenase (ubiquinone) flavoprotein 2: 119829346, ND-24 (119840644).
Ubiquinone + Succinate <=> Ubiquinol + Fumarate (R13223, EC 1.3.5.1). Catalysed by succinate dehydrogenase (ubiquinone) flavoprotein subunit: 119835753, SdhA; succinate dehydrogenase (ubiquinone) iron-sulfur subunit: 119837257, SdhB.
D-Ribose 5-phosphate <=> 5-Phospho-alpha-D-ribose 1-diphosphate. ATP + D-Ribose 5-phosphate <=> AMP + 5-Phospho-alpha-D-ribose 1-diphosphate (R01049, EC 2.7.6.1). Catalysed by ribose-phosphate pyrophosphokinase: Prps (119839591), 119839659.
(Glc)3 (GlcNAc)2 (Man)9 (PP-Dol)1 + Protein asparagine <=> Dolichyl diphosphate + (Glc)3 (GlcNAc)2 (Man)9 (Asn)1. Protein asparagine + G00008 <=> Dolichyl diphosphate + G00009 (R05976, EC 2.4.99.18). Catalysed by dolichyl-diphosphooligosaccharide---protein glycosyltransferase subunit 4: 119831757; dolichyl-diphosphooligosaccharide---protein glycosyltransferase: Stt3B (119828417), Stt3A (119829921); dolichyl-diphosphooligosaccharide---protein glycosyltransferase subunit 2 (ribophorin II): OstDelta (119829555); dolichyl-diphosphooligosaccharide---protein glycosyltransferase subunit DAD1/OST2: Dad1 (119831706); dolichyl-diphosphooligosaccharide---protein glycosyltransferase subunit DDOST/WBP1: Ost48 (119835088).
ADP + Orthophosphate <=> ATP + H2O. ATP + H2O <=> ADP + Orthophosphate (R00086, EC 3.6.1.15). Catalysed by nucleoside-triphosphatase: 119832580.
Malonyl-[acyl-carrier protein] + Hexadecanoyl-[acp] <=> 3-Oxostearoyl-[acp]. Hexadecanoyl-[acp] + Malonyl-[acyl-carrier protein] <=> 3-Oxostearoyl-[acp] + Acyl-carrier protein + CO2 (R07762, EC 2.3.1.179, 2.3.1.199). Catalysed by 3-oxoacyl-[acyl-carrier-protein] synthase II: 119835120; elongation of very long chain fatty acids protein 6: Baldspot (119831135).
Tetradecanoyl-[acp] <=> Tetradecanoic acid. Tetradecanoyl-[acp] + H2O <=> Acyl-carrier protein + Tetradecanoic acid (R08159, EC 3.1.2.14). Catalysed by fatty acid synthase, animal type: FASN1, FASN3, 119835685, 119835701, 119835711, 119835720, 119835731.
Hexadecanoyl-[acp] <=> Hexadecanoic acid. Hexadecanoyl-[acp] + H2O <=> Acyl-carrier protein + Hexadecanoic acid (R01706, EC 2.3.1.85). Catalysed by fatty acid synthase, animal type: FASN1, FASN3, 119835685, 119835701, 119835711, 119835720, 119835731.
Hexadecanoic acid <=> Palmitoyl-CoA. Palmitoyl-CoA + H2O <=> CoA + Hexadecanoic acid (R01274, EC 3.1.2.22). Catalysed by palmitoyl-protein thioesterase: Ppt1 (119828285), Ppt2 (119836227).
Palmitoyl-CoA + Retinol <=> CoA + Retinyl palmitate (R02367, EC 2.3.1.76). Catalysed by diacylglycerol O-acyltransferase 1: mdy.
Retinol <=> Retinal. Retinol + NAD+ <=> Retinal + NADH + H+ (R02124, EC 1.1.1.1, 1.1.1.105). Catalysed by S-(hydroxymethyl)glutathione dehydrogenase / alcohol dehydrogenase: Fdh (119840681); all-trans-retinol dehydrogenase (NAD+): 119838818, 119838849, 119839889, 119840045.
Retinoate <=> all-trans-4-Hydroxyretinoic acid. Retinoate + [Reduced NADPH---hemoprotein reductase] + Oxygen <=> all-trans-4-Hydroxyretinoic acid + [Oxidized NADPH---hemoprotein reductase] + H2O (R08392, EC 1.14.14.1). Catalysed by cytochrome P450 family 3 subfamily A: Cyp332a1 (119830198).
Links Retinol and Retinyl ester. Acyl-CoA + Retinol <=> CoA + Retinyl ester (R02366, EC 2.3.1.76). Catalysed by diacylglycerol O-acyltransferase 1: mdy.
11-cis-Retinol <=> 11-cis-Retinyl palmitate. Palmitoyl-CoA + 11-cis-Retinol <=> CoA + 11-cis-Retinyl palmitate (R08381, EC 2.3.1.76). Catalysed by diacylglycerol O-acyltransferase 1: mdy.
Retinol <=> Retinal. Retinol + NADP+ <=> Retinal + NADPH + H+ (R08379, EC 1.1.1.300). Catalysed by dehydrogenase/reductase SDR family member 4: Dhrs4 (119840663); retinol dehydrogenase 12: 119829538, 119830157, 119830158, 119830215, 119831475, 119836171, 119837084, 119838403, 119840529.
Malonyl-CoA <=> Very-long-chain 3-oxoacyl-CoA. Very-long-chain acyl-CoA + Malonyl-CoA <=> Very-long-chain 3-oxoacyl-CoA + CO2 + CoA (R10825, EC 2.3.1.199). Catalysed by elongation of very long chain fatty acids protein 6: Baldspot; elongation of very long chain fatty acids protein 4: 119828523, 119831220, 119833605; elongation of very long chain fatty acids protein 7: sit (119831045), 119831123, Elovl7 (119831245), 119831308, 119831363, 119831364, 119831426, 119831681.
Acetoacetyl-CoA <=> Acetoacetate. Succinyl-CoA + Acetoacetate <=> Succinate + Acetoacetyl-CoA (R00410, EC 2.8.3.5). Catalysed by 3-oxoacid CoA-transferase: SCOT (119831281).
Cholesterol <=> 7-Dehydrocholesterol. Cholesterol + Oxygen + NADH + H+ <=> 7-Dehydrocholesterol + NAD+ + 2 H2O (R11007, EC 1.14.19.21). Catalysed by cholesterol 7-desaturase: 119838466, nvd (119838565).
Cholesterol <=> 7-Dehydrocholesterol. Cholesterol + Oxygen + NADPH + H+ <=> 7-Dehydrocholesterol + NADP+ + 2 H2O (R11008, EC 1.14.19.21). Catalysed by cholesterol 7-desaturase: 119838466, nvd.
Episterol <=> 5,7,24(28)-Ergostatrienol. Episterol + 2 Ferrocytochrome b5 + Oxygen + 2 H+ <=> 5,7,24(28)-Ergostatrienol + 2 Ferricytochrome b5 + 2 H2O (R07505). Catalysed by Delta7-sterol 5-desaturase: 119838302.
24-Methylenecholesterol <=> 24-epi-Campesterol. 24-Methylenecholesterol + NADPH + H+ <=> 24-epi-Campesterol + NADP+ (R11096, EC 1.3.1.-). Catalysed by Delta24-sterol reductase: 119831877, 119837670.
Carnosine <=> beta-Alanyl-N(pi)-methyl-L-histidine. S-Adenosyl-L-methionine + Carnosine <=> S-Adenosyl-L-homocysteine + beta-Alanyl-N(pi)-methyl-L-histidine (R02144, EC 2.1.1.22). Catalysed by carnosine N-methyltransferase: 119836452.
beta-Alanine <=> Carnosine. Carnosine + H2O <=> beta-Alanine + L-Histidine (R01166, EC 3.4.13.18). Catalysed by cytosolic nonspecific dipeptidase: Cndp2 (119830040).
3-Oxopropanoate <=> beta-Alanine. beta-Alanine + 2-Oxoglutarate <=> 3-Oxopropanoate + L-Glutamate (R00908, EC 2.6.1.19). Catalysed by 4-aminobutyrate aminotransferase / (S)-3-amino-2-methylpropionate transaminase: Gabat.
Methylmalonate <=> (R)-Methylmalonyl-CoA. Methylmalonate + CoA + ATP <=> (R)-Methylmalonyl-CoA + AMP + Diphosphate (R03383, EC 6.2.1.-). Catalysed by malonyl-CoA/methylmalonyl-CoA synthetase: Acsf3 (119837090).
Propanoyl-CoA <=> 2-Methylacetoacetyl-CoA. Propanoyl-CoA + Acetyl-CoA <=> CoA + 2-Methylacetoacetyl-CoA (R00927, EC 2.3.1.16). Catalysed by acetyl-CoA acyltransferase 2: 119831596, yip2, 119831950; acetyl-CoA acyltransferase: Mtpbeta.
Propanoyl-CoA <=> Enzyme N6-(S-propyldihydrolipoyl)lysine. Propanoyl-CoA + Enzyme N6-(dihydrolipoyl)lysine <=> CoA + Enzyme N6-(S-propyldihydrolipoyl)lysine (R10998, EC 2.3.1.168). Catalysed by 2-oxoisovalerate dehydrogenase E2 component (dihydrolipoyl transacylase): Dbct.
L-Glutamate <=> L-Glutamine. L-Glutamine + H2O <=> L-Glutamate + Ammonia (R00256, EC 3.5.1.2, 6.3.5.5). Catalysed by glutaminase: GLS (119829748); carbamoyl-phosphate synthase / aspartate carbamoyltransferase / dihydroorotase: rudimentary.
2-Oxoglutaramate <=> 2-Oxoglutarate. 2-Oxoglutaramate + H2O <=> 2-Oxoglutarate + Ammonia (R00269, EC 3.5.1.3). Catalysed by omega-amidase: 119839707.
2-Oxoglutarate <=> L-Glutamate. 2 L-Glutamate + NAD+ <=> L-Glutamine + 2-Oxoglutarate + NADH + H+ (R00093, EC 1.4.1.14). Catalysed by glutamate synthase (NADH): Gogat (119831402).
L-Glutamate <=> (S)-1-Pyrroline-5-carboxylate. (S)-1-Pyrroline-5-carboxylate + NAD+ + 2 H2O <=> L-Glutamate + NADH + H+ (R00707, EC 1.2.1.88). Catalysed by 1-pyrroline-5-carboxylate dehydrogenase: P5CDh1.
2-Oxoglutarate <=> L-Glutamate. L-Glutamate + NAD+ + H2O <=> 2-Oxoglutarate + Ammonia + NADH + H+ (R00243, EC 1.4.1.3). Catalysed by glutamate dehydrogenase (NAD(P)+): Gdh, 119838957.
Glycine + 2-Oxoglutarate <=> Glyoxylate + L-Glutamate. Glycine + H2O + Oxygen <=> Glyoxylate + Ammonia + Hydrogen peroxide (R00366, EC 1.4.3.3). Catalysed by D-amino-acid oxidase: Daao2 (119839706).
